Valine, leucine and isoleucine degradation in an organism or community that the file does not name
Subsystem of B. uniformis H1 (complicatedZ/CGP), a genome-scale metabolic model of an organism or community that the file does not name. It holds 6 reactions and 5 genes.
The model file names no subsystems; reactions are grouped by the subsystem or pathway that their identifiers have in BiGG, VMH, KEGG or MetaCyc, so a group may be only a fragment of its pathway.

reaction | equation | compartment | EC | gene rule | PMID
rxn01355_c0: Propanoyl-CoA:carbon-dioxide ligase (ADP-forming) | ATP + Propionyl-CoA + H2CO3 → ADP + Phosphate + H+ + D-methylmalonyl-CoA | cytosol | 6.4.1.3 | FBJFAGJM_01350 | -
rxn01996_c0: Methylmalonyl-CoA epimerase | L-methylmalonyl-CoA ⇌ D-methylmalonyl-CoA | cytosol | 5.1.99.1 | FBJFAGJM_00790 | -
rxn01575_c0: L-Isoleucine:2-oxoglutarate aminotransferase | 2-Oxoglutarate + L-Isoleucine ⇌ L-Glutamate + 3MOP | cytosol | 2.6.1.42 | FBJFAGJM_02755 | -
rxn00903_c0: L-Valine:2-oxoglutarate aminotransferase | 2-Oxoglutarate + L-Valine ⇌ L-Glutamate + 3-Methyl-2-oxobutanoate | cytosol | 2.6.1.42, 2.6.1.6 | FBJFAGJM_02755 | -
rxn00806_c0: L-Leucine:2-oxoglutarate aminotransferase | 2-Oxoglutarate + L-Leucine ⇌ L-Glutamate + 4MOP | cytosol | 2.6.1.42, 2.6.1.6, 2.6.1.67 | FBJFAGJM_02755 | -
rxn00602_c0: (R)-Methylmalonyl-CoA CoA-carbonylmutase | L-methylmalonyl-CoA ⇌ Succinyl-CoA | cytosol | 5.4.99.2 | FBJFAGJM_02507 or FBJFAGJM_02506 | -

Genes: FBJFAGJM_01350, FBJFAGJM_02755, FBJFAGJM_00790, FBJFAGJM_02507, FBJFAGJM_02506